output_pathwaytools_ec042 (PaulineGHG/aucomana): guanosine nucleotides degradation III
Organism: an organism or community that the file does not name
4 reactions and 13 genes.

1. 5'-nucleotidase (RXN-7609)
   GMP + H2O → guanosine + phosphate  (cytosol)
   Genes: (EC042_4870) or (EC042_0520) or (EC042_4316) or (EC042_2532) or (EC042_2938)

2. purine nucleoside phosphorylase (RXN0-5199)
   guanosine + phosphate ⇌ guanine + α-D-ribose-1-phosphate  (cytosol)
   Genes: EC042_4881

3. guanine deaminase (GUANINE-DEAMINASE-RXN)
   H+ + H2O + guanine → ammonium + xanthine  (cytosol)
   Genes: EC042_3095

4. xanthine dehydrogenase (RXN0-901)
   xanthine + H2O + NAD+ ⇌ urate + NADH + H+  (cytosol)
   Genes: (EC042_3079) or (EC042_0316) or (EC042_3078) or (EC042_0314) or (EC042_3077) or (EC042_0315)